One subsystem of panAcinetobacter (opencobra/cobratoolbox), a genome-scale metabolic model of an organism or community that the file does not name: 221 reactions and 137 genes (part 2 of 2).

reaction | equation | compartment | EC | gene rule | PMID
H2O Transport via Diffusion | Water [extracellular space] <-> Water [cytosol] | several | - | unknown gene | -
h2s transport (diffusion) | Hydrogen sulfide [extracellular space] <-> Hydrogen sulfide [cytosol] | several | - | - | -
hydrogen transport | Hydrogen [cytosol] <-> Hydrogen [extracellular space] | several | - | - | -
Hexadecanoate transport via proton symport | proton [extracellular space] + Hexadecanoate (n-C16:0) [extracellular space] -> proton [cytosol] + Hexadecanoate (n-C16:0) [cytosol] | several | - | g.1744.peg.3145 | -
Fatty Acid Transport via Diffusion | Hexadecanoate (n-C16:0) [extracellular space] <-> Hexadecanoate (n-C16:0) [cytosol] | several | - | - | -
Heme transport via ABC system | ATP [cytosol] + Water [cytosol] + Protoheme [extracellular space] -> ADP [cytosol] + proton [cytosol] + Protoheme [cytosol] + hydrogenphosphate [cytosol] | several | 3.6.3.41 | - | -
hexanesulfonate transport via ABC system | ATP [cytosol] + Water [cytosol] + hexanesulfonate [extracellular space] -> ADP [cytosol] + proton [cytosol] + hexanesulfonate [cytosol] + hydrogenphosphate [cytosol] | several | - | g.1744.peg.408 and (g.1744.peg.1699 or g.1744.peg.1248) and (g.1744.peg.3229 or g.1744.peg.3515) | -
Mercury (Hg+2) ABC transporter | ATP [cytosol] + Water [cytosol] + Hg2+ [cytosol] -> ADP [cytosol] + proton [cytosol] + Hg2+ [extracellular space] + hydrogenphosphate [cytosol] | several | - | g.1744.peg.3470 or g.1744.peg.241 | -
Histamine transport out via proton symport | proton [cytosol] + Histamine [cytosol] -> proton [extracellular space] + Histamine [extracellular space] | several | - | - | -
L-histidine transport via ABC system | ATP [cytosol] + Water [cytosol] + L-histidine [extracellular space] -> ADP [cytosol] + proton [cytosol] + L-histidine [cytosol] + hydrogenphosphate [cytosol] | several | 3.6.3.21 | g.1744.peg.1348 or g.1744.peg.1264 or (g.1744.peg.1462 or g.1744.peg.1744) or g.1744.peg.1090 | -
L-histidine reversible transport via proton symport | proton [extracellular space] + L-histidine [extracellular space] <-> proton [cytosol] + L-histidine [cytosol] | several | - | - | -
hydroxyphenylacetate transport in via proton symporter | 4-hydroxyphenylacetate [extracellular space] + proton [extracellular space] <-> 4-hydroxyphenylacetate [cytosol] + proton [cytosol] | several | - | - | -
L-isoleucine reversible transport via proton symport | proton [extracellular space] + L-isoleucine [extracellular space] <-> proton [cytosol] + L-isoleucine [cytosol] | several | - | g.1744.peg.1563 | -
Indole-3-acetate transport in via proton symport reversible | proton [extracellular space] + indole-3-acetate [extracellular space] <-> proton [cytosol] + indole-3-acetate [cytosol] | several | - | - | -
Indole-3-pyruvate decarboxylase | proton + Indolepyruvate <-> Carbon dioxide + indol-3-ylacetaldehyde | cytosol | 4.1.1.43, 4.1.1.74 | g.3519.peg.1488 | -
Transport of Inosine (Diffusion) | Inosine [extracellular space] <-> Inosine [cytosol] | several | - | - | -
isethionate transport via ABC system | ATP [cytosol] + Water [cytosol] + Isethionic acid [extracellular space] -> ADP [cytosol] + proton [cytosol] + Isethionic acid [cytosol] + hydrogenphosphate [cytosol] | several | - | (g.1744.peg.3515 or g.1744.peg.3229) and (g.1744.peg.1248 or g.1744.peg.1699) and g.1744.peg.408 | -
L-cysteate transport via ABC system | L-cysteate(1-) [extracellular space] + ATP [cytosol] + Water [cytosol] -> L-cysteate(1-) [cytosol] + ADP [cytosol] + proton [cytosol] + hydrogenphosphate [cytosol] | several | - | (g.1744.peg.3515 or g.1744.peg.3229) and g.1744.peg.408 and (g.1744.peg.1248 or g.1744.peg.1699) | -
L-leucine reversible transport via proton symport | proton [extracellular space] + L-leucine [extracellular space] <-> proton [cytosol] + L-leucine [cytosol] | several | - | g.1744.peg.1563 | -
L-kynurenine transport in via proton symport reversible | L-kynurenine [extracellular space] + proton [extracellular space] <-> L-kynurenine [cytosol] + proton [cytosol] | several | - | - | -
L-Lactate Reversible Transport via Proton Symport | proton [extracellular space] + L-lactate [extracellular space] <-> proton [cytosol] + L-lactate [cytosol] | several | - | g.1744.peg.850 | -
na1[c]/malate symporter | L-malate [extracellular space] + Sodium [extracellular space] <-> L-malate [cytosol] + Sodium [cytosol] | several | - | g.31235.CDS.2554 | -
L-malate reversible transport via proton symport | proton [extracellular space] + L-malate [extracellular space] <-> proton [cytosol] + L-malate [cytosol] | several | - | g.1744.peg.3583 or g.1744.peg.1976 | -
Transport of malonate [extraorganism-cytosol](secondary symport) | Malonate [extracellular space] + Sodium [extracellular space] <-> Malonate [cytosol] + Sodium [cytosol] | several | - | g.1744.peg.634 and g.1744.peg.906 | -
maltohexaose transport via ABC system | ATP [cytosol] + Water [cytosol] + Maltohexaose [extracellular space] -> ADP [cytosol] + proton [cytosol] + Maltohexaose [cytosol] + hydrogenphosphate [cytosol] | several | - | g.3519.peg.1198 | -
Maltotriose transport via ABC system | ATP [cytosol] + Water [cytosol] + maltotriose [extracellular space] -> ADP [cytosol] + proton [cytosol] + maltotriose [cytosol] + hydrogenphosphate [cytosol] | several | 3.6.3 | g.3519.peg.1198 | -
maltose transport via ABC system | ATP [cytosol] + Water [cytosol] + Maltose [extracellular space] -> ADP [cytosol] + proton [cytosol] + Maltose [cytosol] + hydrogenphosphate [cytosol] | several | 3.6.3.19 | g.3519.peg.1198 | -
maltose transport via PEP:Pyr PTS | Maltose [extracellular space] + Phosphoenolpyruvate [cytosol] -> Maltose 6-phosphate [cytosol] + Pyruvate [cytosol] | several | - | unknown genes and g.1744.peg.1488 and unknown gene | -
Malate transport via proton symport (2 H) | 2 proton [extracellular space] + L-malate [extracellular space] -> 2 proton [cytosol] + L-malate [cytosol] | several | - | g.3519.peg.481 or g.3519.peg.449 | -
D-mannose transport via PEP:Pyr PTS | D-Mannose [extracellular space] + Phosphoenolpyruvate [cytosol] -> D-Mannose 6-phosphate [cytosol] + Pyruvate [cytosol] | several | - | unknown gene and g.1744.peg.1488 and unknown genes | -
L-methionyl-L-alanine transport via ABC system | ATP [cytosol] + Water [cytosol] + L-methionyl-L-alanine [extracellular space] -> ADP [cytosol] + proton [cytosol] + L-methionyl-L-alanine [cytosol] + hydrogenphosphate [cytosol] | several | - | (g.1744.peg.474 or g.1744.peg.655) or (g.1744.peg.857 or g.1744.peg.922) | -
D-methionine transport via ABC system | ATP [cytosol] + Water [cytosol] + D-Methionine [extracellular space] -> ADP [cytosol] + proton [cytosol] + D-Methionine [cytosol] + hydrogenphosphate [cytosol] | several | - | unknown gene and (g.1744.peg.1797 or g.1744.peg.247) and (g.1744.peg.35 or g.1744.peg.1855 or g.1744.peg.579 or g.1744.peg.704) | -
L-methionine S-oxide transport via ABC system | ATP [cytosol] + Water [cytosol] + L-Methionine Sulfoxide [extracellular space] -> ADP [cytosol] + proton [cytosol] + L-Methionine Sulfoxide [cytosol] + hydrogenphosphate [cytosol] | several | - | unknown gene and (g.1744.peg.247 or g.1744.peg.1797) and (g.1744.peg.1855 or g.1744.peg.35 or g.1744.peg.704 or g.1744.peg.579) | -
L-methionine R-oxide transport via ABC system | ATP [cytosol] + Water [cytosol] + L-methionine-R-sulfoxide [extracellular space] -> ADP [cytosol] + proton [cytosol] + L-methionine-R-sulfoxide [cytosol] + hydrogenphosphate [cytosol] | several | - | unknown gene and (g.1744.peg.1855 or g.1744.peg.35 or g.1744.peg.579 or g.1744.peg.704) and (g.1744.peg.1797 or g.1744.peg.247) | -
L-methionine transport via ABC system | ATP [cytosol] + Water [cytosol] + L-methionine [extracellular space] -> ADP [cytosol] + proton [cytosol] + L-methionine [cytosol] + hydrogenphosphate [cytosol] | several | - | unknown gene and (g.1744.peg.1855 or g.1744.peg.35 or g.1744.peg.704 or g.1744.peg.579) and (g.1744.peg.247 or g.1744.peg.1797) | -
L-methionine reversible transport via proton symport | proton [extracellular space] + L-methionine [extracellular space] <-> proton [cytosol] + L-methionine [cytosol] | several | - | - | -
Menaquinone secretion (menaquinone 7) | Menaquinone 7 [extracellular space] -> Menaquinone 7 [cytosol] | several | - | unknown gene | -
Menaquinone Secretion/ Uptake (Menaquinone 8) | Menaquinone 8 [cytosol] <-> Menaquinone 8 [extracellular space] | several | - | - | -
mannitol transport via PEP:Pyr PTS | D-Mannitol [extracellular space] + Phosphoenolpyruvate [cytosol] -> D-Mannitol 1-phosphate [cytosol] + Pyruvate [cytosol] | several | - | unknown genes and g.1744.peg.1488 and unknown genes | -
manganese transport via ABC system | ATP [cytosol] + Water [cytosol] + Mn2+ [extracellular space] -> ADP [cytosol] + proton [cytosol] + Mn2+ [cytosol] + hydrogenphosphate [cytosol] | several | 3.6.3.35 | - | -
manganese transport in via proton symport | proton [extracellular space] + Mn2+ [extracellular space] -> proton [cytosol] + Mn2+ [cytosol] | several | - | unknown gene | -
MOPS transport via ABC system | ATP [cytosol] + Water [cytosol] + 3-(n-Morpholino)Propanesulfonic Acid [extracellular space] -> ADP [cytosol] + proton [cytosol] + 3-(n-Morpholino)Propanesulfonic Acid [cytosol] + hydrogenphosphate [cytosol] | several | - | g.1744.peg.408 and (g.1744.peg.1248 or g.1744.peg.1699) and (g.1744.peg.3515 or g.1744.peg.3229) | -
methanesulfonate transport via ABC system (periplasm) | ATP [cytosol] + Water [cytosol] + methanesulfonate [extracellular space] -> ADP [cytosol] + proton [cytosol] + methanesulfonate [cytosol] + hydrogenphosphate [cytosol] | several | - | (g.1744.peg.3229 or g.1744.peg.3515) and (g.1744.peg.1699 or g.1744.peg.1248) and g.1744.peg.408 | -
Nicotinic acid transport by proton symport reversible | proton [cytosol] + Nicotinate [cytosol] <-> proton [extracellular space] + Nicotinate [extracellular space] | several | - | - | -
Nicotinamide transport via ABC system | ATP [cytosol] + Water [cytosol] + Nicotinamide [extracellular space] -> ADP [cytosol] + proton [cytosol] + Nicotinamide [cytosol] + hydrogenphosphate [cytosol] | several | - | - | -
Transport of Ammonium ion | Ammonium [extracellular space] <-> Ammonium [cytosol] | several | - | g.1744.peg.2167 or g.1744.peg.2973 | -
NMN permease | NMN [extracellular space] -> NMN [cytosol] | several | - | g.31207.CDS.1311 | -
nitrate transport via ABC system | ATP [cytosol] + Water [cytosol] + Nitrate [extracellular space] -> ADP [cytosol] + proton [cytosol] + Nitrate [cytosol] + hydrogenphosphate [cytosol] | several | - | 480119.5.peg.2277 | -
nitrate transport in via proton symport | proton [extracellular space] + Nitrate [extracellular space] -> proton [cytosol] + Nitrate [cytosol] | several | - | g.1744.peg.1435 or g.1744.peg.550 or g.1744.peg.1186 or g.1744.peg.1165 or g.1744.peg.1680 | -
O2 Transport (Diffusion) | O2 [extracellular space] <-> O2 [cytosol] | several | - | unknown gene | -
Octadecanoate transport via proton symport | proton [extracellular space] + octadecanoate (n-C18:0) [extracellular space] -> proton [cytosol] + octadecanoate (n-C18:0) [cytosol] | several | - | g.1744.peg.3145 | -
Fatty Acid Transport via Diffusion | octadecanoate (n-C18:0) [extracellular space] <-> octadecanoate (n-C18:0) [cytosol] | several | - | - | -
Fatty Acid Transport via Diffusion | octadecenoate (n-C18:1) [extracellular space] <-> octadecenoate (n-C18:1) [cytosol] | several | - | - | -
Oxalate secretion by diffusion | oxalate(2-) [cytosol] -> oxalate(2-) [extracellular space] | several | - | - | -
phenylacetate transport in via proton symporter | proton [extracellular space] + phenylacetate [extracellular space] <-> proton [cytosol] + phenylacetate [cytosol] | several | - | - | -
Lead (Pb+2) ABC transporter | ATP [cytosol] + Water [cytosol] + Lead [cytosol] -> ADP [cytosol] + proton [cytosol] + Lead [extracellular space] + hydrogenphosphate [cytosol] | several | - | g.1744.peg.3470 or g.1744.peg.241 | -
L-phenylalanine reversible transport via proton symport | proton [extracellular space] + L-phenylalanine [extracellular space] <-> proton [cytosol] + L-phenylalanine [cytosol] | several | - | (g.1744.peg.2986 or g.1744.peg.739 or g.1744.peg.3703 or g.1744.peg.1312) and g.1744.peg.1142 | -
Phenylpyruvate transport in via proton symport reversible | proton [extracellular space] + keto-phenylpyruvate [extracellular space] <-> proton [cytosol] + keto-phenylpyruvate [cytosol] | several | - | - | -
phosphate transport via ABC system | ATP [cytosol] + Water [cytosol] + hydrogenphosphate [extracellular space] -> ADP [cytosol] + proton [cytosol] + 2 hydrogenphosphate [cytosol] | several | 3.6.3.27 | g.1744.peg.1643 and g.1744.peg.1044 and g.1744.peg.1081 and g.1744.peg.1770 | -
PIt7ir | 3 Sodium [extracellular space] + hydrogenphosphate [extracellular space] -> 3 Sodium [cytosol] + hydrogenphosphate [cytosol] | several | - | g.1744.peg.3462 | -
Diphosphate export via proton symport | proton [cytosol] + Diphosphate [cytosol] -> proton [extracellular space] + Diphosphate [extracellular space] | several | - | g.1744.peg.116 | -
putrescine transport in via proton symport | proton [extracellular space] + Putrescine [extracellular space] <-> proton [cytosol] + Putrescine [cytosol] | several | - | - | -
Pyridoxamine transport via ECF transporter | ATP [cytosol] + Water [cytosol] + Pyridoxamine [extracellular space] -> ADP [cytosol] + proton [cytosol] + hydrogenphosphate [cytosol] + Pyridoxamine [cytosol] | several | - | - | -
Pyridoxine transport via ECF transporter | ATP [cytosol] + Water [cytosol] + Pyridoxine [extracellular space] -> ADP [cytosol] + proton [cytosol] + hydrogenphosphate [cytosol] + Pyridoxine [cytosol] | several | - | - | -
Pyridoxal transport via ECF transporter | ATP [cytosol] + Water [cytosol] + Pyridoxal [extracellular space] -> ADP [cytosol] + proton [cytosol] + hydrogenphosphate [cytosol] + Pyridoxal [cytosol] | several | - | - | -
Ubiquinone-8 uptake via ABC transporter | ATP [cytosol] + Water [cytosol] + Ubiquinone-8 [extracellular space] -> ADP [cytosol] + proton [cytosol] + hydrogenphosphate [cytosol] + Ubiquinone-8 [cytosol] | several | - | - | -
salicin transport via PEP:Pyr PTS | Phosphoenolpyruvate [cytosol] + Salicin [extracellular space] -> Pyruvate [cytosol] + Salicin 6-phosphate [cytosol] | several | - | unknown genes and g.1744.peg.1488 | -
D sorbitol transport via PEPPyr PTS | Phosphoenolpyruvate [cytosol] + D-glucitol [extracellular space] -> Pyruvate [cytosol] + D-Sorbitol 6-phosphate [cytosol] | several | - | unknown gene and g.1744.peg.1488 and unknown genes | -
L-serine reversible transport via proton symport | proton [extracellular space] + L-serine [extracellular space] <-> proton [cytosol] + L-serine [cytosol] | several | - | g.1744.peg.429 or g.1744.peg.105 or g.1744.peg.2626 or g.1744.peg.294 | -
Siroheme transport via ABC system | ATP [cytosol] + Water [cytosol] + Siroheme [extracellular space] -> ADP [cytosol] + proton [cytosol] + hydrogenphosphate [cytosol] + Siroheme [cytosol] | several | - | - | -
spermidine transport via ABC system | ATP [cytosol] + Water [cytosol] + Spermidine [extracellular space] -> ADP [cytosol] + proton [cytosol] + hydrogenphosphate [cytosol] + Spermidine [cytosol] | several | 3.6.3.31 | unknown gene | -
Dopamine transport out via proton symport | proton [cytosol] + Serotonin [cytosol] -> proton [extracellular space] + Serotonin [extracellular space] | several | - | - | -
succinate transport via proton symport (2 H) | 2 proton [extracellular space] + Succinate [extracellular space] -> 2 proton [cytosol] + Succinate [cytosol] | several | - | g.3519.peg.481 or g.3519.peg.449 | -
sucrose transport via PEP:Pyr PTS | Phosphoenolpyruvate [cytosol] + Sucrose [extracellular space] -> Pyruvate [cytosol] + Sucrose 6-phosphate [cytosol] | several | - | unknown genes and g.1744.peg.1488 and unknown gene | -
sulfoacetate transport via ABC system | ATP [cytosol] + Water [cytosol] + sulfoacetate [extracellular space] -> ADP [cytosol] + proton [cytosol] + hydrogenphosphate [cytosol] + sulfoacetate [cytosol] | several | - | g.1744.peg.408 and (g.1744.peg.1248 or g.1744.peg.1699) and (g.1744.peg.3515 or g.1744.peg.3229) | -
taurine transport via ABC system | ATP [cytosol] + Water [cytosol] + Taurine [extracellular space] -> ADP [cytosol] + proton [cytosol] + hydrogenphosphate [cytosol] + Taurine [cytosol] | several | 3.6.3.36 | (g.1744.peg.408 and (g.1744.peg.1699 or g.1744.peg.1248) and (g.1744.peg.3229 or g.1744.peg.3515)) or g.1744.peg.1510 or g.1744.peg.374 or g.1744.peg.477 or g.1744.peg.480 | -
Thymidine Transport in via Proton Symport Reversible | proton [extracellular space] + Thymidine [extracellular space] <-> proton [cytosol] + Thymidine [cytosol] | several | - | - | -
thiamine transport via ABC system | ATP [cytosol] + Water [cytosol] + Thiamin [extracellular space] -> ADP [cytosol] + proton [cytosol] + hydrogenphosphate [cytosol] + Thiamin [cytosol] | several | - | - | -
Thiamine Transport in via Proton Antiport | proton [cytosol] + Thiamin [extracellular space] <-> proton [extracellular space] + Thiamin [cytosol] | several | - | g.1744.peg.458 or g.1744.peg.783 | -
L-threonine reversible transport via proton symport | proton [extracellular space] + L-threonine [extracellular space] <-> proton [cytosol] + L-threonine [cytosol] | several | - | - | -
trehalose transport via PEP:Pyr PTS | Phosphoenolpyruvate [cytosol] + Trehalose [extracellular space] -> Pyruvate [cytosol] + alpha,alpha-Trehalose 6-phosphate [cytosol] | several | 2.7.1.69 | unknown genes and g.1744.peg.1488 and unknown gene | -
L-tryptophan reversible transport via proton symport | proton [extracellular space] + L-tryptophan [extracellular space] <-> proton [cytosol] + L-tryptophan [cytosol] | several | - | g.1744.peg.3703 or g.1744.peg.2986 or g.1744.peg.739 or g.1744.peg.1312 | -
Tryptamine transport out via proton symport | proton [cytosol] + Tryptamine [cytosol] -> proton [extracellular space] + Tryptamine [extracellular space] | several | - | - | -
thiosulfate transport via ABC system | ATP [cytosol] + Water [cytosol] + thiosulfate(2-) [extracellular space] -> ADP [cytosol] + proton [cytosol] + hydrogenphosphate [cytosol] + thiosulfate(2-) [cytosol] | several | 3.6.3.25 | g.1744.peg.2823 or g.1744.peg.2870 | -
Tetradecanoate transport via proton symport | proton [extracellular space] + tetradecanoate (n-C14:0) [extracellular space] -> proton [cytosol] + tetradecanoate (n-C14:0) [cytosol] | several | - | g.1744.peg.3145 | -
Tetradecanoate (Transport) | tetradecanoate (n-C14:0) [extracellular space] <-> tetradecanoate (n-C14:0) [cytosol] | several | - | - | -
Tyramine transport in via proton symport reversible | proton [extracellular space] + Tyramine [extracellular space] <-> proton [cytosol] + Tyramine [cytosol] | several | - | - | -
L-tyrosine reversible transport via proton symport | proton [extracellular space] + L-tyrosine [extracellular space] <-> proton [cytosol] + L-tyrosine [cytosol] | several | - | g.1744.peg.2986 or g.1744.peg.739 or g.1744.peg.3703 or g.1744.peg.1312 | -
uracil transport in via proton symport | proton [extracellular space] + uracil [extracellular space] -> proton [cytosol] + uracil [cytosol] | several | - | (g.1744.peg.458 or g.1744.peg.783) or g.1744.peg.3244 | -
Urea Transport via Facilitate Diffusion | Urea [extracellular space] <-> Urea [cytosol] | several | - | - | -
Uridine Transport in via Proton Symport Reversible | proton [extracellular space] + Uridine [extracellular space] <-> proton [cytosol] + Uridine [cytosol] | several | - | - | -
L-valine reversible transport via proton symport | proton [extracellular space] + L-valine [extracellular space] <-> proton [cytosol] + L-valine [cytosol] | several | - | g.1744.peg.1563 | -
xanthine transport in via proton symport | proton [extracellular space] + Xanthine [extracellular space] -> proton [cytosol] + Xanthine [cytosol] | several | - | g.1744.peg.2286 or g.1744.peg.2199 | -
Major Facilitator(MFS) TCDB:2.A.1.14.6 | Chloride [extracellular space] <-> Chloride [cytosol] | several | - | g.1744.peg.378 | -
Copper transport via ABC system | ATP [cytosol] + Cu2+ [extracellular space] + Water [cytosol] -> ADP [cytosol] + Cu2+ [cytosol] + proton [cytosol] + hydrogenphosphate [cytosol] | several | 3.6.3.4 | g.1744.peg.3470 or g.1744.peg.241 | -
Copper export via ATPase | ATP [cytosol] + Cu2+ [cytosol] + Water [cytosol] -> ADP [cytosol] + Cu2+ [extracellular space] + proton [cytosol] + hydrogenphosphate [cytosol] | several | 3.6.3, 3.6.3.4 | g.1744.peg.3470 or g.1744.peg.241 | -
L-lysine transport via ABC system | ATP [cytosol] + Water [cytosol] + L-lysine [extracellular space] -> ADP [cytosol] + proton [cytosol] + L-lysine [cytosol] + hydrogenphosphate [cytosol] | several | 3.6.3.21 | g.31207.CDS.2308 | -
L-lysine reversible transport via proton symport | proton [extracellular space] + L-lysine [extracellular space] <-> proton [cytosol] + L-lysine [cytosol] | several | - | g.1744.peg.2641 | -
L-lysine transport out via proton antiport (cytoplasm to extracellular) | proton [extracellular space] + L-lysine [cytosol] -> proton [cytosol] + L-lysine [extracellular space] | several | - | g.1744.peg.2476 or g.1744.peg.271 or g.1744.peg.994 | -
magnesium transport via ABC system | ATP [cytosol] + Water [cytosol] + magnesium [extracellular space] -> ADP [cytosol] + proton [cytosol] + magnesium [cytosol] + hydrogenphosphate [cytosol] | several | 3.6.3.2 | unknown gene | -
magnesium transport in/out via permease (no H+) | magnesium [cytosol] <-> magnesium [extracellular space] | several | - | g.1744.peg.2719 or g.1744.peg.3768 | -
nitrite transport in via proton symport, reversible | proton [extracellular space] + Nitrite [extracellular space] <-> proton [cytosol] + Nitrite [cytosol] | several | - | g.1744.peg.550 or g.1744.peg.1165 or g.1744.peg.1186 or g.1744.peg.1680 or g.1744.peg.1435 | -
nitrate transport in via nitrite antiport | Nitrite [cytosol] + Nitrate [extracellular space] -> Nitrite [extracellular space] + Nitrate [cytosol] | several | - | - | -
propionate transporter, irreversible | Propionate [cytosol] -> Propionate [extracellular space] | several | - | - | -
propionate transport in via proton symport irreversible | proton [extracellular space] + Propionate [extracellular space] -> proton [cytosol] + Propionate [cytosol] | several | - | - | -
Propionate transport via proton symport reversible | proton [cytosol] + Propionate [cytosol] <-> proton [extracellular space] + Propionate [extracellular space] | several | - | - | -
Transport of Proline via Pat4 | L-proline [extracellular space] <-> L-proline [cytosol] | several | - | g.1744.peg.1914 or g.1744.peg.483 | -
L-proline export via diffusion | L-proline [cytosol] -> L-proline [extracellular space] | several | - | 575587.3.peg.2716 | -
L-proline transport via ABC system | ATP [cytosol] + Water [cytosol] + L-proline [extracellular space] -> ADP [cytosol] + proton [cytosol] + hydrogenphosphate [cytosol] + L-proline [cytosol] | several | - | g.1744.peg.3319 | -
L proline transport in via proton symport | proton [extracellular space] + L-proline [extracellular space] -> proton [cytosol] + L-proline [cytosol] | several | - | g.1744.peg.1914 or g.1744.peg.483 | -
Na+/Proline-L Symporter | Sodium [extracellular space] + L-proline [extracellular space] -> Sodium [cytosol] + L-proline [cytosol] | several | - | g.1744.peg.652 | -
sulfate transport in via proton symport | proton [extracellular space] + sulfate [extracellular space] <-> proton [cytosol] + sulfate [cytosol] | several | - | g.1744.peg.2737 or g.1744.peg.1198 or g.1744.peg.3060 | -
Active Transport | ATP [cytosol] + Water [cytosol] + sulfate [cytosol] -> ADP [cytosol] + proton [cytosol] + hydrogenphosphate [cytosol] + sulfate [extracellular space] | several | - | 575587.3.peg.1406 and 575587.3.peg.1408 and 575587.3.peg.1409 and 575587.3.peg.1410 | -
sulfate transport via ABC system | ATP [cytosol] + Water [cytosol] + sulfate [extracellular space] -> ADP [cytosol] + proton [cytosol] + hydrogenphosphate [cytosol] + sulfate [cytosol] | several | 3.6.3.25 | g.1744.peg.2187 and g.1744.peg.2823 and g.1744.peg.2870 and g.1744.peg.2156 | -

Subsystem: Transport, extracellular